Pyruvate metabolism in an organism or community that the file does not name
Subsystem of NT5007 (franciscozorrilla/melanie_screen_GEMs), a genome-scale metabolic model of an organism or community that the file does not name. It holds 7 reactions and 6 genes.
The model file names no subsystems; reactions are grouped by the subsystem or pathway that their identifiers have in BiGG, VMH, KEGG or MetaCyc, so a group may be only a fragment of its pathway.

1. Acetaldehyde dehydrogenase (acetylating), EC 1.2.1.10
   Acetaldehyde + CoA + NAD+ ⇌ Acetyl-CoA + H+ + NADH  (cytosol)
   Genes: NZ_WBOA01000001_1_2

2. Phosphotransacetylase, EC 2.3.1.8
   Acetyl-CoA + Phosphate ⇌ Acetyl phosphate + CoA  (cytosol)
   Genes: NZ_WBOA01000001_1_259

3. Acetate kinase, EC 2.7.2.15
   Acetate + ATP ⇌ Acetyl phosphate + ADP  (cytosol)
   Genes: NZ_WBOA01000001_1_287

4. Aldose reductase (acetol)
   Acetol + H+ + NADPH → (S)-Propane-1,2-diol + NADP+  (cytosol)

5. D-lactate dehydrogenase, EC 1.1.1.28
   D-Lactate + NAD+ ⇌ H+ + NADH + Pyruvate  (cytosol)
   Genes: NZ_WBOA01000002_1_364

6. Pyruvate Oxidase (2)
   H+ + H2O + 1.5 O2 + Phosphate + Pyruvate → Acetyl phosphate + CO2 + 2 Hydrogen peroxide  (cytosol)
   Genes: NZ_WBOA01000002_1_410

7. Sodium transport out via ABC system, EC 3.6.3.15, 3.6.3.7
   ATP [cytosol] + H2O [cytosol] + Sodium [cytosol] → ADP [cytosol] + H+ [cytosol] + Phosphate [cytosol] + Sodium [extracellular space]
   Genes: NZ_WBOA01000001_1_63